One subsystem of 380_genome (pavan-kumar-s/community_modelling), a genome-scale metabolic model of an organism or community that the file does not name: 7 reactions and 7 genes.

1. L-Cysteine hydrogen-sulfide-lyase (deaminating; pyruvate-forming), EC 4.4.1.13, 4.4.1.6, 4.4.1.8
   H2O + L-Cysteine → H+ + Pyruvate + NH3 + H2S  (cytosol)
   Genes: NODE_1_356157_355018 or NODE_15_29384_30526 or NODE_3_196268_197443 or NODE_4_200899_202125 or NODE_4_61558_62820 or NODE_5_191197_189989 or NODE_9_104973_106244

2. L-Cystine L-Cysteine-lyase (deaminating), EC 4.4.1.13, 4.4.1.6, 4.4.1.8
   H2O + L-Cystine ⇌ Pyruvate + NH3 + Thiocysteine  (cytosol)
   Genes: NODE_1_356157_355018 or NODE_15_29384_30526 or NODE_3_196268_197443 or NODE_4_200899_202125 or NODE_4_61558_62820 or NODE_5_191197_189989 or NODE_9_104973_106244

3. Cystathionine L-homocysteine-lyase (deaminating), EC 4.4.1.13, 4.4.1.6, 4.4.1.8
   H2O + Cystathionine → Pyruvate + NH3 + Homocysteine  (cytosol)
   Genes: NODE_1_356157_355018 or NODE_15_29384_30526 or NODE_3_196268_197443 or NODE_4_200899_202125 or NODE_4_61558_62820 or NODE_5_191197_189989 or NODE_9_104973_106244

4. Selenocystathionine L-homocysteine-lyase (deaminating), EC 4.4.1.13, 4.4.1.6, 4.4.1.8
   H2O + Selenocystathionine → Pyruvate + NH3 + Selenohomocysteine  (cytosol)
   Genes: NODE_1_356157_355018 or NODE_15_29384_30526 or NODE_3_196268_197443 or NODE_4_200899_202125 or NODE_4_61558_62820 or NODE_5_191197_189989 or NODE_9_104973_106244

5. S-Alkyl-L-cysteine alkylthiol-lyase (deaminating), EC 4.4.1.13, 4.4.1.6, 4.4.1.8
   H2O + H+ + S-Alkyl-L-cysteine → Pyruvate + NH3 + Alkyl thiol  (cytosol)
   Genes: NODE_1_356157_355018 or NODE_15_29384_30526 or NODE_3_196268_197443 or NODE_4_200899_202125 or NODE_4_61558_62820 or NODE_5_191197_189989 or NODE_9_104973_106244

6. RS-CH2-CH(NH3+)COO- thiol-lyase (deaminating), EC 4.4.1.13, 4.4.1.6, 4.4.1.8
   H2O + H+ + S-Aryl-L-cysteine → Pyruvate + NH3 + RSH  (cytosol)
   Genes: NODE_1_356157_355018 or NODE_15_29384_30526 or NODE_3_196268_197443 or NODE_4_200899_202125 or NODE_4_61558_62820 or NODE_5_191197_189989 or NODE_9_104973_106244

7. L-cystathionine L-homocysteine-lyase (deaminating; pyruvate-forming), EC 4.4.1.13, 4.4.1.6, 4.4.1.8
   H2O + (2R)-2-azaniumyl-4-{[(2R)-2-azaniumyl-2-carboxylatoethyl]sulfanyl}butanoate → Pyruvate + NH3 + Homocysteine  (cytosol)
   Genes: NODE_1_356157_355018 or NODE_15_29384_30526 or NODE_3_196268_197443 or NODE_4_200899_202125 or NODE_4_61558_62820 or NODE_5_191197_189989 or NODE_9_104973_106244

Genes: NODE_1_356157_355018, NODE_15_29384_30526, NODE_3_196268_197443, NODE_4_200899_202125, NODE_4_61558_62820, NODE_5_191197_189989, NODE_9_104973_106244

Subsystem: glucosinolate biosynthesis from homomethionine